A KEGG organism pathway
Organism: Maricaulis maris (Prokaryotes > Bacteria > Alphaproteobacteria > Maricaulis)
Genes are placed on KEGG's reference pathway by orthology. The organism may not use every step.
Only part of this genome's gene assignments is listed here.

Reaction sequence 1 (genes listed for only part of it)
1. Palmitoyl-CoA => trans-Hexadec-2-enoyl-CoA. Reaction R01279.
2. trans-Hexadec-2-enoyl-CoA <=> (S)-3-Hydroxyhexadecanoyl-CoA. (S)-3-Hydroxyhexadecanoyl-CoA <=> trans-Hexadec-2-enoyl-CoA + H2O (R04738, EC 4.2.1.17). Catalysed by enoyl-CoA hydratase: Mmar10_3078; 3-hydroxyacyl-CoA dehydrogenase / enoyl-CoA hydratase / 3-hydroxybutyryl-CoA epimerase: Mmar10_0543.
3. (S)-3-Hydroxyhexadecanoyl-CoA <=> 3-Oxopalmitoyl-CoA. (S)-3-Hydroxyhexadecanoyl-CoA + NAD+ <=> 3-Oxopalmitoyl-CoA + NADH + H+ (R04737, EC 1.1.1.35). Catalysed by 3-hydroxyacyl-CoA dehydrogenase / enoyl-CoA hydratase / 3-hydroxybutyryl-CoA epimerase: Mmar10_0543.
4. 3-Oxopalmitoyl-CoA <=> Tetradecanoyl-CoA + Acetyl-CoA. Reaction R03991.
5. Tetradecanoyl-CoA => trans-Tetradec-2-enoyl-CoA. Reaction R03990.
6. trans-Tetradec-2-enoyl-CoA <=> (S)-3-Hydroxytetradecanoyl-CoA. (S)-3-Hydroxytetradecanoyl-CoA <=> trans-Tetradec-2-enoyl-CoA + H2O (R04740, EC 4.2.1.17). Catalysed by enoyl-CoA hydratase: Mmar10_3078; 3-hydroxyacyl-CoA dehydrogenase / enoyl-CoA hydratase / 3-hydroxybutyryl-CoA epimerase: Mmar10_0543.
7. (S)-3-Hydroxytetradecanoyl-CoA <=> 3-Oxotetradecanoyl-CoA. (S)-3-Hydroxytetradecanoyl-CoA + NAD+ <=> 3-Oxotetradecanoyl-CoA + NADH (R04739, EC 1.1.1.35). Catalysed by 3-hydroxyacyl-CoA dehydrogenase / enoyl-CoA hydratase / 3-hydroxybutyryl-CoA epimerase: Mmar10_0543.
8. 3-Oxotetradecanoyl-CoA <=> Lauroyl-CoA + Acetyl-CoA. Reaction R03858.
9. Lauroyl-CoA => 2-trans-Dodecenoyl-CoA. Reaction R03857.
10. 2-trans-Dodecenoyl-CoA <=> (S)-3-Hydroxydodecanoyl-CoA. (S)-3-Hydroxydodecanoyl-CoA <=> 2-trans-Dodecenoyl-CoA + H2O (R04170, EC 4.2.1.17). Catalysed by enoyl-CoA hydratase: Mmar10_3078; 3-hydroxyacyl-CoA dehydrogenase / enoyl-CoA hydratase / 3-hydroxybutyryl-CoA epimerase: Mmar10_0543.
11. (S)-3-Hydroxydodecanoyl-CoA <=> 3-Oxododecanoyl-CoA. (S)-3-Hydroxydodecanoyl-CoA + NAD+ <=> 3-Oxododecanoyl-CoA + NADH + H+ (R04741, EC 1.1.1.35). Catalysed by 3-hydroxyacyl-CoA dehydrogenase / enoyl-CoA hydratase / 3-hydroxybutyryl-CoA epimerase: Mmar10_0543.
12. 3-Oxododecanoyl-CoA <=> Decanoyl-CoA + Acetyl-CoA. Reaction R04742.
13. Decanoyl-CoA => trans-Dec-2-enoyl-CoA. Reaction R04754.
14. trans-Dec-2-enoyl-CoA <=> (S)-Hydroxydecanoyl-CoA. (S)-Hydroxydecanoyl-CoA <=> trans-Dec-2-enoyl-CoA + H2O (R04744, EC 4.2.1.17). Catalysed by enoyl-CoA hydratase: Mmar10_3078; 3-hydroxyacyl-CoA dehydrogenase / enoyl-CoA hydratase / 3-hydroxybutyryl-CoA epimerase: Mmar10_0543.
15. (S)-Hydroxydecanoyl-CoA <=> 3-Oxodecanoyl-CoA. Reaction R04743.
16. 3-Oxodecanoyl-CoA <=> Octanoyl-CoA + Acetyl-CoA. Reaction R03778.
17. Octanoyl-CoA => trans-Oct-2-enoyl-CoA. Reaction R03777.
18. trans-Oct-2-enoyl-CoA <=> (S)-3-Hydroxyoctanoyl-CoA. (S)-3-Hydroxyoctanoyl-CoA <=> trans-Oct-2-enoyl-CoA + H2O (R04746, EC 4.2.1.17). Catalysed by enoyl-CoA hydratase: Mmar10_3078; 3-hydroxyacyl-CoA dehydrogenase / enoyl-CoA hydratase / 3-hydroxybutyryl-CoA epimerase: Mmar10_0543.
19. (S)-3-Hydroxyoctanoyl-CoA <=> 3-Oxooctanoyl-CoA. (S)-3-Hydroxyoctanoyl-CoA + NAD+ <=> 3-Oxooctanoyl-CoA + NADH + H+ (R04745, EC 1.1.1.35). Catalysed by 3-hydroxyacyl-CoA dehydrogenase / enoyl-CoA hydratase / 3-hydroxybutyryl-CoA epimerase: Mmar10_0543.
20. 3-Oxooctanoyl-CoA <=> Hexanoyl-CoA + Acetyl-CoA. Reaction R04747.
21. Hexanoyl-CoA => trans-Hex-2-enoyl-CoA. Reaction R04751.
22. trans-Hex-2-enoyl-CoA <=> (S)-Hydroxyhexanoyl-CoA. (S)-Hydroxyhexanoyl-CoA <=> trans-Hex-2-enoyl-CoA + H2O (R04749, EC 4.2.1.17). Catalysed by enoyl-CoA hydratase: Mmar10_3078; 3-hydroxyacyl-CoA dehydrogenase / enoyl-CoA hydratase / 3-hydroxybutyryl-CoA epimerase: Mmar10_0543.
23. (S)-Hydroxyhexanoyl-CoA <=> 3-Oxohexanoyl-CoA. (S)-Hydroxyhexanoyl-CoA + NAD+ <=> 3-Oxohexanoyl-CoA + NADH + H+ (R04748, EC 1.1.1.35). Catalysed by 3-hydroxyacyl-CoA dehydrogenase / enoyl-CoA hydratase / 3-hydroxybutyryl-CoA epimerase: Mmar10_0543.
24. 3-Oxohexanoyl-CoA <=> Butanoyl-CoA + Acetyl-CoA. Acetyl-CoA + Butanoyl-CoA <=> CoA + 3-Oxohexanoyl-CoA (R01177, EC 2.3.1.9). Catalysed by acetyl-CoA C-acetyltransferase: Mmar10_0542, Mmar10_0697, Mmar10_2663, Mmar10_2665.
25. Butanoyl-CoA <=> Crotonoyl-CoA. Reaction R01175.
26. Crotonoyl-CoA <=> (S)-3-Hydroxybutanoyl-CoA. (S)-3-Hydroxybutanoyl-CoA <=> Crotonoyl-CoA + H2O (R03026, EC 4.2.1.17). Catalysed by enoyl-CoA hydratase: Mmar10_3078; 3-hydroxyacyl-CoA dehydrogenase / enoyl-CoA hydratase / 3-hydroxybutyryl-CoA epimerase: Mmar10_0543.
27. (S)-3-Hydroxybutanoyl-CoA <=> Acetoacetyl-CoA. (S)-3-Hydroxybutanoyl-CoA + NAD+ <=> Acetoacetyl-CoA + NADH + H+ (R01975, EC 1.1.1.35). Catalysed by 3-hydroxyacyl-CoA dehydrogenase / enoyl-CoA hydratase / 3-hydroxybutyryl-CoA epimerase: Mmar10_0543.
28. Acetoacetyl-CoA <=> Acetyl-CoA. 2 Acetyl-CoA <=> CoA + Acetoacetyl-CoA (R00238, EC 2.3.1.9). Catalysed by acetyl-CoA C-acetyltransferase: Mmar10_0542, Mmar10_0697, Mmar10_2663, Mmar10_2665.

Further reactions
* Acetyl-[acyl-carrier protein] + Malonyl-[acyl-carrier protein] => Acetoacetyl-[acp]. Acetyl-[acyl-carrier protein] + Malonyl-[acyl-carrier protein] <=> Acetoacetyl-[acp] + CO2 + Acyl-carrier protein (R04355, EC 2.3.1.41). Catalysed by 3-oxoacyl-[acyl-carrier-protein] synthase I: Mmar10_3059.
* Butyryl-[acp] + Malonyl-[acyl-carrier protein] => 3-Oxohexanoyl-[acp]. Butyryl-[acp] + Malonyl-[acyl-carrier protein] <=> 3-Oxohexanoyl-[acp] + CO2 + Acyl-carrier protein (R04952, EC 2.3.1.41). Catalysed by 3-oxoacyl-[acyl-carrier-protein] synthase I: Mmar10_3059.
* Hexanoyl-[acp] + Malonyl-[acyl-carrier protein] => 3-Oxooctanoyl-[acp]. Hexanoyl-[acp] + Malonyl-[acyl-carrier protein] <=> 3-Oxooctanoyl-[acp] + CO2 + Acyl-carrier protein (R04957, EC 2.3.1.41). Catalysed by 3-oxoacyl-[acyl-carrier-protein] synthase I: Mmar10_3059.
* Octanoyl-[acp] + Malonyl-[acyl-carrier protein] => 3-Oxodecanoyl-[acp]. Octanoyl-[acp] + Malonyl-[acyl-carrier protein] <=> 3-Oxodecanoyl-[acp] + CO2 + Acyl-carrier protein (R04960, EC 2.3.1.41). Catalysed by 3-oxoacyl-[acyl-carrier-protein] synthase I: Mmar10_3059.
* Decanoyl-[acp] + Malonyl-[acyl-carrier protein] => 3-Oxododecanoyl-[acp]. Decanoyl-[acp] + Malonyl-[acyl-carrier protein] <=> 3-Oxododecanoyl-[acp] + CO2 + Acyl-carrier protein (R04963, EC 2.3.1.41). Catalysed by 3-oxoacyl-[acyl-carrier-protein] synthase I: Mmar10_3059.
* Dodecanoyl-[acyl-carrier protein] + Malonyl-[acyl-carrier protein] => 3-Oxotetradecanoyl-[acp]. Dodecanoyl-[acyl-carrier protein] + Malonyl-[acyl-carrier protein] <=> 3-Oxotetradecanoyl-[acp] + CO2 + Acyl-carrier protein (R04726, EC 2.3.1.41). Catalysed by 3-oxoacyl-[acyl-carrier-protein] synthase I: Mmar10_3059.
* Tetradecanoyl-[acp] + Malonyl-[acyl-carrier protein] => 3-Oxohexadecanoyl-[acp]. Tetradecanoyl-[acp] + Malonyl-[acyl-carrier protein] <=> 3-Oxohexadecanoyl-[acp] + CO2 + Acyl-carrier protein (R04968, EC 2.3.1.41). Catalysed by 3-oxoacyl-[acyl-carrier-protein] synthase I: Mmar10_3059.
* Acetyl-CoA + Malonyl-[acyl-carrier protein] => Acetoacetyl-[acp]. Acetyl-CoA + Malonyl-[acyl-carrier protein] <=> Acetoacetyl-[acp] + CoA + CO2 (R10707, EC 2.3.1.180). Catalysed by 3-oxoacyl-[acyl-carrier-protein] synthase III: Mmar10_1523.
* Hexadecanoyl-[acp] => 3-Oxostearoyl-[acp]. Hexadecanoyl-[acp] + Malonyl-[acyl-carrier protein] <=> 3-Oxostearoyl-[acp] + Acyl-carrier protein + CO2 (R07762, EC 2.3.1.41). Catalysed by 3-oxoacyl-[acyl-carrier-protein] synthase I: Mmar10_3059.

The pathway described above: Fatty acid metabolism - Maricaulis maris
KEGG pathway mmr01212
Class: Pathway map

Modules complete in this genome
* Fatty acid biosynthesis, elongation (M00083)
* beta-Oxidation (M00087)
